PEP-dependent transporter in an organism or community that the file does not name
Subsystem of SRR9274784.asm1 (Gibbons-Lab/2021_microbiome_course_data), a genome-scale metabolic model of an organism or community that the file does not name. It holds 3 reactions and 2 genes.
The model file names no subsystems; reactions are grouped by the subsystem or pathway that their identifiers have in BiGG, VMH, KEGG or MetaCyc, so a group may be only a fragment of its pathway.

reaction | equation | compartment | EC | gene rule | PMID
FUCpts | L-fuculose [extracellular space] + Phosphoenolpyruvate [cytosol] → L-Fuculose 1-phosphate [cytosol] + Pyruvate [cytosol] | several | - | - | -
GLCADpts | Alpha D-glucose [extracellular space] + Phosphoenolpyruvate [cytosol] → Alpha-D-glucose 6 phosphate [cytosol] + Pyruvate [cytosol] | several | - | k141_869_1 | -
D-sorbitol transport via PEP:Pyr PTS | Phosphoenolpyruvate [cytosol] + D-Sorbitol [extracellular space] → Pyruvate [cytosol] + D-Sorbitol 6-phosphate [cytosol] | several | - | k141_303_49 | -

Genes: k141_869_1, k141_303_49